A KEGG organism pathway
Organism: Pongo abelii (Sumatran orangutan) (Eukaryotes > Animals > Mammals > Primates)
The steps and any description are KEGG's general ones. This genome's genes are matched to them by orthology.

## Reaction sequence 1
Step 1: beta-D-Glucose 6-phosphate => D-Glucono-1,5-lactone 6-phosphate. beta-D-Glucose 6-phosphate + NADP+ <=> D-Glucono-1,5-lactone 6-phosphate + NADPH + H+ (R02736, EC 1.1.1.363, 1.1.1.49). Catalysed by glucose-6-phosphate 1-dehydrogenase: G6PD (100449143); hexose-6-phosphate dehydrogenase: H6PD (100439160). Alternatively: beta-D-Glucose 6-phosphate + NAD+ <=> D-Glucono-1,5-lactone 6-phosphate + NADH + H+ (R10907, EC 1.1.1.363). Catalysed by glucose-6-phosphate 1-dehydrogenase: G6PD.
Step 2: D-Glucono-1,5-lactone 6-phosphate => 6-Phospho-D-gluconate. D-Glucono-1,5-lactone 6-phosphate + H2O <=> 6-Phospho-D-gluconate (R02035, EC 3.1.1.31). Catalysed by 6-phosphogluconolactonase: PGLS (100458506); hexose-6-phosphate dehydrogenase: H6PD.
Step 3: 6-Phospho-D-gluconate => D-Ribulose 5-phosphate. 6-Phospho-D-gluconate + NADP+ <=> D-Ribulose 5-phosphate + CO2 + NADPH + H+ (R01528, EC 1.1.1.44). Catalysed by 6-phosphogluconate dehydrogenase: PGD (100433341). Alternatively: 6-Phospho-D-gluconate + NAD+ <=> D-Ribulose 5-phosphate + CO2 + NADH + H+ (R10221, EC 1.1.1.343). Catalysed by 6-phosphogluconate dehydrogenase: PGD.
Step 4: D-Ribulose 5-phosphate <=> D-Xylulose 5-phosphate (R01529, EC 5.1.3.1). Catalysed by ribulose-phosphate 3-epimerase: RPE (100173655), 100440137, RPEL1 (100938639).
Step 5: From the product of step 3: D-Ribulose 5-phosphate <=> D-Ribose 5-phosphate. D-Ribose 5-phosphate <=> D-Ribulose 5-phosphate (R01056, EC 5.3.1.6). Catalysed by ribose 5-phosphate isomerase A: RPIA (100447020).
Step 6: D-Ribose 5-phosphate + D-Xylulose 5-phosphate <=> Sedoheptulose 7-phosphate + D-Glyceraldehyde 3-phosphate. Sedoheptulose 7-phosphate + D-Glyceraldehyde 3-phosphate <=> D-Ribose 5-phosphate + D-Xylulose 5-phosphate (R01641, EC 2.2.1.1). Catalysed by transketolase: TKT (100174016), TKTL1 (100446216), TKTL2 (100448533).
Step 7: Sedoheptulose 7-phosphate + D-Glyceraldehyde 3-phosphate <=> D-Erythrose 4-phosphate + D-Fructose 6-phosphate (R08575, EC 2.2.1.2). Catalysed by transaldolase: TALDO1 (100436051).
Step 8: D-Erythrose 4-phosphate + D-Xylulose 5-phosphate <=> D-Fructose 6-phosphate + D-Glyceraldehyde 3-phosphate. D-Fructose 6-phosphate + D-Glyceraldehyde 3-phosphate <=> D-Erythrose 4-phosphate + D-Xylulose 5-phosphate (R01067, EC 2.2.1.1). Catalysed by transketolase: TKT, TKTL1, TKTL2.
Step 9: D-Fructose 6-phosphate <=> alpha-D-Glucose 6-phosphate. alpha-D-Glucose 6-phosphate <=> D-Fructose 6-phosphate (R13199, EC 5.3.1.9). Catalysed by glucose-6-phosphate isomerase: GPI (100174006).
Step 10: alpha-D-Glucose 6-phosphate <=> beta-D-Glucose 6-phosphate (R02739, EC 5.3.1.9). Catalysed by glucose-6-phosphate isomerase: GPI.

## Reaction sequence 2
Step 1: alpha-D-Glucose => alpha-D-Glucose 6-phosphate. ATP + alpha-D-Glucose <=> ADP + alpha-D-Glucose 6-phosphate (R01786, EC 2.7.1.1, 2.7.1.2). Catalysed by hexokinase: HK1 (100172246), HKDC1 (100433183), HK3 (100458288), HK2 (100460834); glucokinase: GCK (100459152). Alternatively: alpha-D-Glucose + ADP <=> alpha-D-Glucose 6-phosphate + AMP (R09085, EC 2.7.1.147). Catalysed by ADP-dependent glucokinase: ADPGK (100173850).
Step 2: alpha-D-Glucose 6-phosphate <=> D-Fructose 6-phosphate. Reaction R13199 (GPI), as in step 9 of reaction sequence 1.
Step 3: D-Fructose 6-phosphate => D-Fructose 1,6-bisphosphate. ATP + D-Fructose 6-phosphate <=> ADP + D-Fructose 1,6-bisphosphate (R00756, EC 2.7.1.11). Catalysed by 6-phosphofructokinase 1: PFKM (100172585), PFKL (100173235), PFKP (100173619).
Step 4: D-Fructose 1,6-bisphosphate <=> Glycerone phosphate + D-Glyceraldehyde 3-phosphate (R01068, EC 4.1.2.13). Catalysed by fructose-bisphosphate aldolase, class I: ALDOA (100174098), ALDOB (100174217), ALDOC (100446169).
Step 5: Glycerone phosphate <=> D-Glyceraldehyde 3-phosphate. D-Glyceraldehyde 3-phosphate <=> Glycerone phosphate (R01015, EC 5.3.1.1). Catalysed by triosephosphate isomerase (TIM): TPI1 (100172948).
Step 6: D-Glyceraldehyde 3-phosphate <=> 3-Phospho-D-glyceroyl phosphate. D-Glyceraldehyde 3-phosphate + Orthophosphate + NAD+ <=> 3-Phospho-D-glyceroyl phosphate + NADH + H+ (R01061, EC 1.2.1.12). Catalysed by glyceraldehyde 3-phosphate dehydrogenase (phosphorylating): GAPDH (100172694).
Step 7: 3-Phospho-D-glyceroyl phosphate <=> 3-Phospho-D-glycerate. ATP + 3-Phospho-D-glycerate <=> ADP + 3-Phospho-D-glyceroyl phosphate (R01512, EC 2.7.2.3). Catalysed by phosphoglycerate kinase: PGK1 (100174172), PGK2 (100434395).
Step 8: 3-Phospho-D-glycerate <=> 2-Phospho-D-glycerate. 2-Phospho-D-glycerate <=> 3-Phospho-D-glycerate (R01518, EC 5.4.2.11). Catalysed by 2,3-bisphosphoglycerate-dependent phosphoglycerate mutase: PGAM1 (100174215), 100432151, 100435315, 100453075, PGAM2 (100462476).
Step 9: 2-Phospho-D-glycerate <=> Phosphoenolpyruvate. 2-Phospho-D-glycerate <=> Phosphoenolpyruvate + H2O (R00658, EC 4.2.1.11). Catalysed by enolase 1/2/3: ENO2 (100172745), ENO1 (100173448), ENO3 (100461201); enolase 4: ENO4 (100446869).
Step 10: Phosphoenolpyruvate => Pyruvate. ATP + Pyruvate <=> ADP + Phosphoenolpyruvate (R00200, EC 2.7.1.40). Catalysed by pyruvate kinase: PKM (100174114); pyruvate kinase isozymes R/L: PKLR (100435140).

## Reaction sequence 3
Step 1: Acetyl-CoA + Oxaloacetate <=> Citrate. Citrate + CoA <=> Acetyl-CoA + H2O + Oxaloacetate (R00351, EC 2.3.3.1). Catalysed by citrate synthase: CS (100451641).
Step 2: Citrate => Isocitrate. Citrate <=> cis-Aconitate + H2O (R01325, EC 4.2.1.3). Catalysed by aconitate hydratase: ACO1 (100173767), ACO2 (100444223). Then: Isocitrate <=> cis-Aconitate + H2O (R01900, EC 4.2.1.3). Catalysed by aconitate hydratase: ACO1, ACO2. Alternatively: Citrate <=> Isocitrate (R01324, EC 4.2.1.3). Catalysed by aconitate hydratase: ACO1, ACO2.
Step 3: Isocitrate => 2-Oxoglutarate. Isocitrate + NADP+ <=> Oxalosuccinate + NADPH + H+ (R01899, EC 1.1.1.42). Catalysed by isocitrate dehydrogenase: IDH1 (100171634), IDH2 (100441867), 100456760. Then: Oxalosuccinate <=> 2-Oxoglutarate + CO2 (R00268, EC 1.1.1.42). Catalysed by isocitrate dehydrogenase: IDH1, IDH2, 100456760. Alternatively: Isocitrate + NADP+ <=> 2-Oxoglutarate + CO2 + NADPH + H+ (R00267, EC 1.1.1.42). Catalysed by isocitrate dehydrogenase: IDH1, IDH2, 100456760. Alternatively: Isocitrate + NAD+ <=> 2-Oxoglutarate + CO2 + NADH + H+ (R00709, EC 1.1.1.41). Catalysed by isocitrate dehydrogenase (NAD+): IDH3A (100172089), IDH3B (100172344), IDH3G (100436005).
Step 4: 2-Oxoglutarate + Enzyme N6-(lipoyl)lysine => [Dihydrolipoyllysine-residue succinyltransferase] S-succinyldihydrolipoyllysine. 2-Oxoglutarate + Thiamin diphosphate <=> 3-Carboxy-1-hydroxypropyl-ThPP + CO2 (R00621, EC 1.2.4.2). Catalysed by 2-oxoglutarate dehydrogenase E1 component: OGDH (100172216), OGDHL (100173162). Then: 3-Carboxy-1-hydroxypropyl-ThPP + Enzyme N6-(lipoyl)lysine <=> [Dihydrolipoyllysine-residue succinyltransferase] S-succinyldihydrolipoyllysine + Thiamin diphosphate (R03316, EC 1.2.4.2). Catalysed by 2-oxoglutarate dehydrogenase E1 component: OGDH, OGDHL. Alternatively: 2-Oxoglutarate + Enzyme N6-(lipoyl)lysine <=> [Dihydrolipoyllysine-residue succinyltransferase] S-succinyldihydrolipoyllysine + CO2 (R01700, EC 1.2.4.2). Catalysed by 2-oxoglutarate dehydrogenase E1 component: OGDH, OGDHL.
Step 5: [Dihydrolipoyllysine-residue succinyltransferase] S-succinyldihydrolipoyllysine => Succinyl-CoA + Enzyme N6-(dihydrolipoyl)lysine. Succinyl-CoA + Enzyme N6-(dihydrolipoyl)lysine <=> CoA + [Dihydrolipoyllysine-residue succinyltransferase] S-succinyldihydrolipoyllysine (R02570, EC 2.3.1.61). Catalysed by 2-oxoglutarate dehydrogenase E2 component (dihydrolipoamide succinyltransferase): 100440394, DLST (100460811).
Step 6: Enzyme N6-(dihydrolipoyl)lysine => Enzyme N6-(lipoyl)lysine. Enzyme N6-(dihydrolipoyl)lysine + NAD+ <=> Enzyme N6-(lipoyl)lysine + NADH + H+ (R07618, EC 1.8.1.4). Catalysed by dihydrolipoyl dehydrogenase: DLD (100189862).
Step 7: Succinyl-CoA <=> Succinate. GTP + Succinate + CoA <=> GDP + Orthophosphate + Succinyl-CoA (R00432, EC 6.2.1.4). Catalysed by succinyl-CoA synthetase alpha subunit: SUCLG1 (100173831); succinyl-CoA synthetase beta subunit: SUCLA2 (100171525), SUCLG2 (100443464). Alternatively: ITP + Succinate + CoA <=> IDP + Orthophosphate + Succinyl-CoA (R00727, EC 6.2.1.4). Catalysed by succinyl-CoA synthetase alpha subunit: SUCLG1; succinyl-CoA synthetase beta subunit: SUCLA2, SUCLG2.
Step 8: Succinate <=> Fumarate. Quinone + Succinate <=> Hydroquinone + Fumarate (R02164, EC 1.3.5.1). Catalysed by succinate dehydrogenase (ubiquinone) flavoprotein subunit: SDHA (100173631), 100446843; succinate dehydrogenase (ubiquinone) iron-sulfur subunit: SDHB (100437700); succinate dehydrogenase (ubiquinone) cytochrome b560 subunit: SDHC (100936632); succinate dehydrogenase (ubiquinone) membrane anchor subunit: SDHD (100172275), 100937193.
Step 9: Fumarate <=> (S)-Malate. (S)-Malate <=> Fumarate + H2O (R01082, EC 4.2.1.2). Catalysed by fumarate hydratase, class II: FH (100172452).
Step 10: (S)-Malate <=> Oxaloacetate. (S)-Malate + NAD+ <=> Oxaloacetate + NADH + H+ (R00342, EC 1.1.1.37). Catalysed by malate dehydrogenase: MDH1 (100454132); malate dehydrogenase: MDH2 (100174759).

## Reaction sequence 4
Step 1: Glycine + Lipoylprotein <=> [Protein]-S8-aminomethyldihydrolipoyllysine + CO2 (R03425, EC 1.4.4.2). Catalysed by glycine cleavage system P protein (glycine dehydrogenase): GLDC (100435297), 100452822, GLDC (129047248).
Step 2: [Protein]-S8-aminomethyldihydrolipoyllysine + Tetrahydrofolate <=> Dihydrolipoylprotein + 5,10-Methylenetetrahydrofolate + Ammonia (R04125, EC 2.1.2.10). Catalysed by glycine cleavage system T protein (aminomethyltransferase): AMT (100437477).
Step 3: Dihydrolipoylprotein => Lipoylprotein. Dihydrolipoylprotein + NAD+ <=> Lipoylprotein + NADH + H+ (R03815, EC 1.8.1.4). Catalysed by dihydrolipoyl dehydrogenase: DLD.
Step 4: From the substrate of step 2: Glycine + Tetrahydrofolate => Ammonia + 5,10-Methylenetetrahydrofolate. Glycine + Tetrahydrofolate + NAD+ <=> 5,10-Methylenetetrahydrofolate + Ammonia + CO2 + NADH + H+ (R01221, EC 1.4.1.27). Catalysed by glycine cleavage system P protein (glycine dehydrogenase): GLDC, 100452822; dihydrolipoyl dehydrogenase: DLD; glycine cleavage system T protein (aminomethyltransferase): AMT; glycine cleavage system H protein: GCSH (129047194).

## Reaction sequence 5
Step 1: 3-Phospho-D-glycerate => 3-Phosphonooxypyruvate. 3-Phospho-D-glycerate + NAD+ <=> 3-Phosphonooxypyruvate + NADH + H+ (R01513, EC 1.1.1.95). Catalysed by D-3-phosphoglycerate dehydrogenase / 2-oxoglutarate reductase: PHGDH (100189639).
Step 2: 3-Phosphonooxypyruvate => O-Phospho-L-serine. O-Phospho-L-serine + 2-Oxoglutarate <=> 3-Phosphonooxypyruvate + L-Glutamate (R04173, EC 2.6.1.52). Catalysed by phosphoserine aminotransferase: PSAT1 (100459045).
Step 3: O-Phospho-L-serine => L-Serine. O-Phospho-L-serine + H2O <=> L-Serine + Orthophosphate (R00582, EC 3.1.3.3). Catalysed by phosphoserine phosphatase: PSPH (100172123), 100443304, 100448556, 100456377.

## Reaction sequence 6
Step 1: Propanoyl-CoA => (S)-Methylmalonyl-CoA. ATP + Propanoyl-CoA + HCO3- <=> ADP + Orthophosphate + (S)-Methylmalonyl-CoA (R01859, EC 6.4.1.3). Catalysed by propionyl-CoA carboxylase alpha subunit: PCCA (100456529); propionyl-CoA carboxylase beta subunit: PCCB (100173745).
Step 2: (S)-Methylmalonyl-CoA => (R)-Methylmalonyl-CoA. (R)-Methylmalonyl-CoA <=> (S)-Methylmalonyl-CoA (R02765, EC 5.1.99.1). Catalysed by methylmalonyl-CoA/ethylmalonyl-CoA epimerase: MCEE (100454995).
Step 3: (R)-Methylmalonyl-CoA <=> Succinyl-CoA (R00833, EC 5.4.99.2). Catalysed by methylmalonyl-CoA mutase: MMUT (100174196).

## Reaction sequence 7 (genes listed for only part of it)
Step 1: CO2 + D-Ribulose 1,5-bisphosphate => 3-Phospho-D-glycerate. Reaction R00024. No gene is listed for this step.
Step 2: 3-Phospho-D-glycerate <=> 3-Phospho-D-glyceroyl phosphate. Reaction R01512 (PGK1, PGK2), as in step 7 of reaction sequence 2.
Step 3: 3-Phospho-D-glyceroyl phosphate <=> D-Glyceraldehyde 3-phosphate. Reaction R01061 (GAPDH), as in step 6 of reaction sequence 2.
Step 4: D-Glyceraldehyde 3-phosphate <=> Glycerone phosphate. Reaction R01015 (TPI1), as in step 5 of reaction sequence 2.
Step 5: D-Glyceraldehyde 3-phosphate + Glycerone phosphate <=> D-Fructose 1,6-bisphosphate. Reaction R01068 (ALDOA, ALDOB, ALDOC), as in step 4 of reaction sequence 2.
Step 6: D-Fructose 1,6-bisphosphate => D-Fructose 6-phosphate. D-Fructose 1,6-bisphosphate + H2O <=> D-Fructose 6-phosphate + Orthophosphate (R00762, EC 3.1.3.11). Catalysed by fructose-1,6-bisphosphatase I: 100454088, FBP2 (100455787), FBP1 (100456152).
Step 7: D-Fructose 6-phosphate + D-Glyceraldehyde 3-phosphate <=> D-Erythrose 4-phosphate + D-Xylulose 5-phosphate. Reaction R01067 (TKT, TKTL1, TKTL2), as in step 8 of reaction sequence 1.
Step 8: D-Erythrose 4-phosphate + Glycerone phosphate => Sedoheptulose 1,7-bisphosphate. Sedoheptulose 1,7-bisphosphate <=> Glycerone phosphate + D-Erythrose 4-phosphate (R01829, EC 4.1.2.13). Catalysed by fructose-bisphosphate aldolase, class I: ALDOA, ALDOB, ALDOC.
Step 9: From the product of step 7: D-Erythrose 4-phosphate + D-Fructose 6-phosphate <=> Sedoheptulose 7-phosphate + D-Glyceraldehyde 3-phosphate. Reaction R08575 (TALDO1), as in step 7 of reaction sequence 1.
Step 10: From the product of step 8: Sedoheptulose 1,7-bisphosphate => Sedoheptulose 7-phosphate. Reaction R01845. No gene is listed for this step.
Step 11: Sedoheptulose 7-phosphate + D-Glyceraldehyde 3-phosphate <=> D-Ribose 5-phosphate + D-Xylulose 5-phosphate. Reaction R01641 (TKT, TKTL1, TKTL2), as in step 6 of reaction sequence 1.
Step 12: D-Ribose 5-phosphate <=> D-Ribulose 5-phosphate. Reaction R01056 (RPIA), as in step 5 of reaction sequence 1.
Step 13: From the product of step 11: D-Xylulose 5-phosphate <=> D-Ribulose 5-phosphate. Reaction R01529 (RPE, 100440137, RPEL1), as in step 4 of reaction sequence 1.
Step 14: D-Ribulose 5-phosphate => D-Ribulose 1,5-bisphosphate. Reaction R01523. No gene is listed for this step.

## Reaction sequence 8 (genes listed for only part of it)
Step 1: D-Ribulose 1,5-bisphosphate => 2-Phosphoglycolate + 3-Phospho-D-glycerate. Reaction R03140. No gene is listed for this step.
Step 2: 2-Phosphoglycolate => Glycolate. 2-Phosphoglycolate + H2O <=> Glycolate + Orthophosphate (R01334, EC 3.1.3.18). Catalysed by phosphoglycolate phosphatase: PGP (100446531).
Step 3: Glycolate + Oxygen <=> Glyoxylate + Hydrogen peroxide (R00475, EC 1.1.3.15). Catalysed by (S)-2-hydroxy-acid oxidase: HAO2 (100453384), HAO1 (100461220).
Step 4: Hydrogen peroxide => Oxygen. 2 Hydrogen peroxide <=> Oxygen + 2 H2O (R00009, EC 1.11.1.6). Catalysed by catalase: CAT (100171588).
Step 5: From the product of step 3: Glyoxylate + L-Glutamate => 2-Oxoglutarate + Glycine. Glycine + 2-Oxoglutarate <=> Glyoxylate + L-Glutamate (R00372, EC 2.6.1.44). Catalysed by alanine-glyoxylate transaminase / (R)-3-amino-2-methylpropionate-pyruvate transaminase: AGXT2 (100171524); alanine-glyoxylate transaminase / serine-glyoxylate transaminase / serine-pyruvate transaminase: AGXT (100171897).
- Alternative to step 5: Glyoxylate => Glycine. L-Alanine + Glyoxylate <=> Pyruvate + Glycine (R00369, EC 2.6.1.44). Catalysed by alanine-glyoxylate transaminase / (R)-3-amino-2-methylpropionate-pyruvate transaminase: AGXT2; alanine-glyoxylate transaminase / serine-glyoxylate transaminase / serine-pyruvate transaminase: AGXT.
Step 6: Glycine => L-Serine. 5,10-Methylenetetrahydrofolate + Glycine + H2O <=> Tetrahydrofolate + L-Serine (R00945, EC 2.1.2.1). Catalysed by glycine hydroxymethyltransferase: SHMT1 (100171460), SHMT2 (100171597).
Step 7: L-Serine + Glyoxylate <=> Hydroxypyruvate + Glycine (R00588, EC 2.6.1.45). Catalysed by alanine-glyoxylate transaminase / serine-glyoxylate transaminase / serine-pyruvate transaminase: AGXT.
Step 8: Hydroxypyruvate => D-Glycerate. Reaction R01388 or R01392. No gene is listed for this step.
Step 9: D-Glycerate => 3-Phospho-D-glycerate. Reaction R01514. No gene is listed for this step.
Step 10: From the product of step 7: Glycine => Ammonia. Reaction R01221 (GLDC, 100452822, DLD, AMT, GCSH), as in step 4 of reaction sequence 4.

## Reaction sequence 9 (genes listed for only part of it)
Step 1: Propanoyl-CoA => Propenoyl-CoA. Electron-transferring flavoprotein + Propanoyl-CoA <=> Reduced electron-transferring flavoprotein + Propenoyl-CoA (R04432, EC 1.3.8.1). Catalysed by butyryl-CoA dehydrogenase: ACADS (100172331). Alternatively: Propanoyl-CoA + Oxygen <=> Propenoyl-CoA + Hydrogen peroxide (R12356, EC 1.3.3.6). Catalysed by acyl-CoA oxidase: ACOX1 (100172283), ACOX3 (100172575).
Step 2: Propenoyl-CoA => 3-Hydroxypropionyl-CoA. 3-Hydroxypropionyl-CoA <=> Propenoyl-CoA + H2O (R03045, EC 4.2.1.17). Catalysed by enoyl-CoA hydratase: ECHS1 (100173612).
Step 3: 3-Hydroxypropionyl-CoA => 3-Hydroxypropanoate. 3-Hydroxypropanoate + CoA <=> 3-Hydroxypropionyl-CoA + H2O (R03158, EC 3.1.2.4). Catalysed by 3-hydroxyisobutyryl-CoA hydrolase: HIBCH (100174446).
Step 4: 3-Hydroxypropanoate => 3-Oxopropanoate. Reaction R01608. No gene is listed for this step.
Step 5: 3-Oxopropanoate => Acetyl-CoA. 3-Oxopropanoate + CoA + NAD+ <=> Acetyl-CoA + CO2 + NADH + H+ (R00705, EC 1.2.1.18, 1.2.1.27). Catalysed by malonate-semialdehyde dehydrogenase (acetylating) / methylmalonate-semialdehyde dehydrogenase: ALDH6A1 (100171652). Alternatively: 3-Oxopropanoate + CoA + NADP+ <=> Acetyl-CoA + CO2 + NADPH + H+ (R00706, EC 1.2.1.18). Catalysed by malonate-semialdehyde dehydrogenase (acetylating) / methylmalonate-semialdehyde dehydrogenase: ALDH6A1.

## Reaction sequence 10 (genes listed for only part of it)
Step 1: Phosphoenolpyruvate => Oxaloacetate. Reaction R00345. No gene is listed for this step.
Step 2: Oxaloacetate <=> L-Aspartate. L-Aspartate + 2-Oxoglutarate <=> Oxaloacetate + L-Glutamate (R00355, EC 2.6.1.1). Catalysed by aspartate aminotransferase, cytoplasmic: GOT1 (100173864), GOT1L1 (100454079); aspartate aminotransferase, mitochondrial: GOT2 (100171753).
Step 3: L-Aspartate <=> Oxaloacetate. Reaction R00355 (GOT1, GOT1L1, GOT2), as in step 2 of reaction sequence 10.
Step 4: Oxaloacetate <=> (S)-Malate. Reaction R00342 (MDH1, MDH2), as in step 10 of reaction sequence 3.
Step 5: (S)-Malate <=> Pyruvate. (S)-Malate + NAD+ <=> Pyruvate + CO2 + NADH + H+ (R00214, EC 1.1.1.38). Catalysed by malate dehydrogenase (oxaloacetate-decarboxylating): ME2 (100440529).
Step 6: Pyruvate <=> L-Alanine. L-Alanine + 2-Oxoglutarate <=> Pyruvate + L-Glutamate (R00258, EC 2.6.1.2). Catalysed by alanine transaminase: GPT (100449644), GPT2 (100458005).
Step 7: L-Alanine <=> Pyruvate. Reaction R00258 (GPT, GPT2), as in step 6 of reaction sequence 10.
Step 8: Pyruvate => Phosphoenolpyruvate. Reaction R00206. No gene is listed for this step.

## Further reactions
- Crotonoyl-CoA <=> (S)-3-Hydroxybutanoyl-CoA. (S)-3-Hydroxybutanoyl-CoA <=> Crotonoyl-CoA + H2O (R03026, EC 4.2.1.17). Catalysed by enoyl-CoA hydratase: ECHS1.
- Acetoacetyl-CoA <=> Acetyl-CoA. 2 Acetyl-CoA <=> CoA + Acetoacetyl-CoA (R00238, EC 2.3.1.9). Catalysed by acetyl-CoA C-acetyltransferase: ACAT2 (100172365), ACAT1 (100448951).
- (2S)-Ethylmalonyl-CoA <=> (2R)-Ethylmalonyl-CoA (R09979, EC 5.1.99.1). Catalysed by methylmalonyl-CoA/ethylmalonyl-CoA epimerase: MCEE.
- Pyruvate => Oxaloacetate. ATP + Pyruvate + HCO3- <=> ADP + Orthophosphate + Oxaloacetate (R00344, EC 6.4.1.1). Catalysed by pyruvate carboxylase: PC (100431540).
- D-Glycerate => 2-Phospho-D-glycerate. D-Glycerate + ATP <=> 2-Phospho-D-glycerate + ADP (R08572, EC 2.7.1.165). Catalysed by glycerate 2-kinase: GLYCTK (100433498).
- Acetate => Acetyl-CoA. ATP + Acetate + CoA <=> AMP + Diphosphate + Acetyl-CoA (R00235, EC 6.2.1.1). Catalysed by acetyl-CoA synthetase: ACSS1 (100447783), ACSS2 (100455504).
- Glycerone => Glycerone phosphate. ATP + Glycerone <=> ADP + Glycerone phosphate (R01011, EC 2.7.1.29). Catalysed by triose/dihydroxyacetone kinase / FAD-AMP lyase (cyclizing): TKFC (100439500).
- (S)-Malate <=> Pyruvate + CO2. (S)-Malate + NADP+ <=> Pyruvate + CO2 + NADPH + H+ (R00216, EC 1.1.1.40). Catalysed by malate dehydrogenase (oxaloacetate-decarboxylating)(NADP+): ME3 (100445609), ME1 (100452211).
- D-Ribose 5-phosphate <=> 5-Phospho-alpha-D-ribose 1-diphosphate. ATP + D-Ribose 5-phosphate <=> AMP + 5-Phospho-alpha-D-ribose 1-diphosphate (R01049, EC 2.7.6.1). Catalysed by ribose-phosphate pyrophosphokinase: PRPS1 (100171465), PRPS2 (100190838), PRPS1L1 (100432259).
- 2-Oxoglutarate <=> L-Glutamate. L-Glutamate + NADP+ + H2O <=> 2-Oxoglutarate + Ammonia + NADPH + H+ (R00248, EC 1.4.1.3). Catalysed by glutamate dehydrogenase (NAD(P)+): GLUD1 (100443755), GLUD2 (100443862), 100446960, 129047354, 129053123, 129053465.
- Pyruvate => Acetyl-CoA. Pyruvate + CoA + NAD+ <=> Acetyl-CoA + CO2 + NADH + H+ (R00209, EC 1.2.1.104). Catalysed by pyruvate dehydrogenase E1 component subunit alpha: PDHA1 (100174745), PDHA2 (100443483); pyruvate dehydrogenase E1 component subunit beta: PDHB (100171772); dihydrolipoyl dehydrogenase: DLD; pyruvate dehydrogenase E2 component (dihydrolipoyllysine-residue acetyltransferase): DLAT (100431805).
- Butanoyl-CoA => Crotonoyl-CoA. Butanoyl-CoA + FAD <=> FADH2 + Crotonoyl-CoA (R01175, EC 1.3.3.6, 1.3.8.1). Catalysed by acyl-CoA oxidase: ACOX1, ACOX3; butyryl-CoA dehydrogenase: ACADS.
- 2-Oxoglutarate => Succinyl-CoA. 2-Oxoglutarate + CoA + NAD+ <=> Succinyl-CoA + CO2 + NADH + H+ (R08549, EC 1.2.1.105). Catalysed by 2-oxoglutarate dehydrogenase E1 component: OGDH, OGDHL; dihydrolipoyl dehydrogenase: DLD; 2-oxoglutarate dehydrogenase E2 component (dihydrolipoamide succinyltransferase): 100440394, DLST.
- alpha-D-Glucose 6-phosphate <=> beta-D-Fructose 6-phosphate (R02740, EC 5.3.1.9). Catalysed by glucose-6-phosphate isomerase: GPI.
- L-Serine => Ammonia + Pyruvate. L-Serine <=> Pyruvate + Ammonia (R00220, EC 4.3.1.17, 4.3.1.19). Catalysed by L-serine/L-threonine ammonia-lyase: SDS (100449667), SDSL (100450021).
- Ammonia => Carbamoyl phosphate. 2 ATP + Ammonia + CO2 + H2O <=> 2 ADP + Orthophosphate + Carbamoyl phosphate (R00149, EC 6.3.4.16). Catalysed by carbamoyl-phosphate synthase (ammonia): CPS1 (100442727).
- D-Gluconic acid => 6-Phospho-D-gluconate. ATP + D-Gluconic acid <=> ADP + 6-Phospho-D-gluconate (R01737, EC 2.7.1.12). Catalysed by gluconokinase: IDNK (100438153).
- Formaldehyde => Formate. S-Formylglutathione + H2O <=> Formate + Glutathione (R00527, EC 3.1.2.12). Catalysed by S-formylglutathione hydrolase: ESD (100456526).
- Formaldehyde => Formate. S-(Hydroxymethyl)glutathione + NAD+ <=> S-Formylglutathione + NADH + H+ (R06983, EC 1.1.1.284). Catalysed by S-(hydroxymethyl)glutathione dehydrogenase / alcohol dehydrogenase: ADH5 (100450815).
- D-Glucono-1,5-lactone => D-Gluconic acid. D-Glucono-1,5-lactone + H2O <=> D-Gluconic acid (R01519, EC 3.1.1.17). Catalysed by gluconolactonase: RGN (100174578).

The pathway described above: Carbon metabolism - Pongo abelii (Sumatran orangutan)
KEGG pathway pon01200
Class: Pathway map

Carbon metabolism is the most basic aspect of life. This map presents an overall view of central carbon metabolism, where the number of carbons is shown for each compound denoted by a circle, excluding a cofactor (CoA, CoM, THF, or THMPT) that is replaced by an asterisk. The map contains carbon utilization pathways of glycolysis (map00010), pentose phosphate pathway (map00030), and citrate cycle (map00020), and six known carbon fixation pathways (map00710 and map00720) as well as some pathways of methane metabolism (map00680). The six carbon fixation pathways are: (1) reductive pentose phosphate cycle (Calvin cycle) in plants and cyanobacteria that perform oxygenic photosynthesis, (2) reductive citrate cycle in photosynthetic green sulfur bacteria and some chemolithoautotrophs, (3) 3-hydroxypropionate bi-cycle in photosynthetic green nonsulfur bacteria, two variants of 4-hydroxybutyrate pathways in Crenarchaeota called (4) hydroxypropionate-hydroxybutyrate cycle and (5) dicarboxylate-hydroxybutyrate cycle, and (6) reductive acetyl-CoA pathway in methanogenic bacteria.

## Modules complete in this genome
- Serine biosynthesis, glycerate-3P => serine (M00020)
- Citrate cycle, first carbon oxidation, oxaloacetate => 2-oxoglutarate (M00010)
- Citrate cycle, second carbon oxidation, 2-oxoglutarate => oxaloacetate (M00011)
- Glycolysis, core module involving three-carbon compounds (M00002)
- Pentose phosphate pathway (Pentose phosphate cycle) (M00004)
- PRPP biosynthesis, ribose-5P => PRPP (M00005)
- Pentose phosphate pathway, oxidative phase, glucose-6P => ribulose-5P (M00006)
- Glycolysis (Embden-Meyerhof pathway), glucose => pyruvate (M00001)
- Pentose phosphate pathway, non-oxidative phase, fructose-6P => ribose-5P (M00007)
- Citrate cycle (TCA cycle, Krebs cycle) (M00009)
- Propanoyl-CoA metabolism, propanoyl-CoA => succinyl-CoA (M00741)
- Glycine cleavage system (M00621)
- Pyruvate oxidation, pyruvate => acetyl-CoA (M00307)
